Peptidoglycan biosynthesis in an organism or community that the file does not name
Subsystem of Shuttleworthia_0 (cgj-tang/MAMBO_MCMC_run), a genome-scale metabolic model of an organism or community that the file does not name. It holds 5 reactions and 3 genes.
The model file names no subsystems; reactions are grouped by the subsystem or pathway that their identifiers have in BiGG, VMH, KEGG or MetaCyc, so a group may be only a fragment of its pathway.

reaction | equation | compartment | EC | gene rule | PMID
rxn03901_c0: Undecaprenyl-diphosphate phosphohydrolase | H2O + Bactoprenyl diphosphate → Phosphate + H+ + Undecaprenylphosphate | cytosol_0 | 3.6.1.27 | kb|g.2652.peg.1041 | -
rxn03904_c0: UDPMurAc(oyl-L-Ala-D-gamma-Glu-L-Lys-D-Ala-D-Ala):undecaprenyl- | Undecaprenylphosphate + UDP-N-acetylmuramoyl-L-alanyl-D-glutamyl-6-carboxy-L-lysyl-D-alanyl- D-alanine ⇌ UMP + Undecaprenyl-diphospho-N-acetylmuramoyl-L-alanyl-D-glutamyl-meso-2-6-diaminopimeloyl-D-alanyl-D-alanine | cytosol_0 | 2.7.8.13 | kb|g.2652.peg.184 | -
rxn03903_c0: UDPMurAc(oyl-L-Ala-D-gamma-Glu-L-Lys-D-Ala-D-Ala):undecaprenyl- | Undecaprenylphosphate + UDPMurAc(oyl-L-Ala-D-gamma-Glu-L-Lys-D-Ala-D-Ala) ⇌ UMP + MurAc(oyl-L-Ala-D-gamma-Glu-L-Lys-D-Ala-D-Ala)-diphospho- undecaprenol | cytosol_0 | 2.7.8.13 | kb|g.2652.peg.184 | -
rxn03933_c0: UDP-N-acetylglucosamine-N-acetylmuramyl-(pentapeptide)pyrophosphoryl-undecaprenol N-acetylglucosamine transferase | UDP-N-acetylglucosamine + MurAc(oyl-L-Ala-D-gamma-Glu-L-Lys-D-Ala-D-Ala)-diphospho- undecaprenol ⇌ UDP + Undecaprenyl-diphospho-N-acetylmuramoyl-(N-acetylglucosamine)-L-alanyl-gamma-D-glutamyl-L-lysyl-D-alanyl-D-alanine | cytosol_0 | 2.4.1.227 | kb|g.2652.peg.898 | -
rxn03408_c0: UDP-N-acetylglucosamine-N-acetylmuramyl-(pentapeptide)pyrophosphoryl-undecaprenol N-acetylglucosamine transferase | UDP-N-acetylglucosamine + Undecaprenyl-diphospho-N-acetylmuramoyl-L-alanyl-D-glutamyl-meso-2-6-diaminopimeloyl-D-alanyl-D-alanine ⇌ UDP + Undecaprenyl-diphospho-N-acetylmuramoyl--N-acetylglucosamine-L-ala-D-glu-meso-2-6-diaminopimeloyl-D-ala-D-ala | cytosol_0 | 2.4.1.227 | kb|g.2652.peg.898 | -

Genes: kb|g.2652.peg.1041, kb|g.2652.peg.898, kb|g.2652.peg.184